AGORA2 Staphylococcus aureus M1170: CoA synthesis
Organism: Staphylococcus aureus M1170
11 reactions and 10 genes.

reaction | equation | compartment | EC | gene rule | PMID
acyl-carrier protein synthase | apoprotein + CoA → acyl carrier protein + H+ + adenosine 3,5-bismonophosphate(4-) | cytosol | 2.7.8.7 | U5Y_RS04980 | -
3-methyl-2-oxobutanoate hydroxymethyltransferase | 3-methyl-2-oxobutanoate + H2O + 5,10-Methylenetetrahydrofolate → 2-Dehydropantoate + 5,6,7,8-Tetrahydrofolate | cytosol | 2.1.2.11 | 1158472.3.713.peg | -
2-dehydropantoate 2-reductase | 2-Dehydropantoate + H+ + NADPH → NADP+ + (R)-Pantoate | cytosol | 1.1.1.169 | 1158472.3.559.peg or 1158472.3.714.peg | -
pantothenate synthase | beta-alanine + ATP + (R)-Pantoate → AMP + H+ + (R)-Pantothenate + Diphosphate | cytosol | 6.3.2.1 | 1158472.3.712.peg | -
Pantothenate Kinase | ATP + (R)-Pantothenate → D-4-Phosphopantothenate + ADP + H+ | cytosol | 2.7.1.33 | 1158472.3.249_8.peg | -
Phosphopantothenate-Cysteine Ligase | D-4-Phosphopantothenate + ATP + L-cysteine → N-((R)-4-Phosphopantothenoyl)-L-cysteine + AMP + H+ + Diphosphate | cytosol | 6.3.2.-, 6.3.2.5 | U5Y_RS13525 | -
Phosphopantothenoylcysteine Decarboxylase | N-((R)-4-Phosphopantothenoyl)-L-cysteine + H+ → CO2 + Pantetheine 4-phosphate | cytosol | 4.1.1.36 | 1158472.3.1905.peg | -
Phosphopantetheine Adenylyltransferase (Ec 2.7.7.3) | ATP + H+ + Pantetheine 4-phosphate → Dephospho-CoA + Diphosphate | cytosol | - | 1158472.3.1815_15.peg | -
Dephospho Coenzyme A Kinase | ATP + Dephospho-CoA → ADP + CoA + H+ | cytosol | 2.7.1.24 | 1158472.3.2511_12.peg | -
ATP:Pantothenate 4-Phosphotransferase | ATP + pantetheine ⇌ ADP + H+ + Pantetheine 4-phosphate | cytosol | 2.7.1.33 | 1158472.3.249_8.peg | -
(R)-4-Phosphopantothenate:L-Cysteine Ligase Ec:6.3.2.5 | D-4-Phosphopantothenate + CTP + L-cysteine → N-((R)-4-Phosphopantothenoyl)-L-cysteine + CMP + H+ + Diphosphate | cytosol | 6.3.2.5 | 1158472.3.1905.peg | -